Alanine and aspartate metabolism in Helicobacter pylori GAM250T
Subsystem of AGORA2 Helicobacter pylori GAM250T, a genome-scale metabolic model of Helicobacter pylori GAM250T, version 2.01. It holds 9 reactions and 9 genes.
Reactions are grouped by the subsystem they have in other AGORA2 strains.

- L-alanine + H2O + NAD+ -> H+ + NADH + Ammonium + Pyruvate in the cytoplasm. L-alanine dehydrogenase (EC 1.4.1.1), encoded by 1159040.3.1527.peg.
- L-alanine <-> D-alanine in the cytoplasm. Alanine Racemase (EC 5.1.1.1), encoded by 1159040.3.88.peg.
- 2 D-alanine + ATP -> ADP + D-Alanyl-D-alanine + H+ + phosphate in the cytoplasm. D-alanine--D-alanine ligase (EC 6.3.2.4), no gene assigned.
- D-alanine + FAD + H2O -> FADH2 + Ammonium + Pyruvate in the cytoplasm. D-Amino acid dehydrogenase (EC 1.4.99.1), encoded by HMPREF1412_RS07805.
- N(omega)-(L-Arginino)succinate <-> L-arginine + Fumarate in the cytoplasm. Argininosuccinate Lyase (EC 4.3.2.1), encoded by 1159040.3.306_25.peg.
- L-aspartate + ATP + Ammonium -> ADP + L-asparagine + H+ + phosphate in the cytoplasm. L Aspartate ammonia ligase ADP forming, irreversible, encoded by WP_001949875.1.
- L-asparagine + H2O -> L-aspartate + Ammonium in the cytoplasm. L-Asparagine Amidohydrolase / Cyanoamino Acid Metabolism / Nitrogen Metabolism Ec:3.5.1.1 Ec:3.5.1.38, encoded by 1159040.3.858_15.peg.
- L-aspartate -> Fumarate + Ammonium in the cytoplasm. L-aspartase (EC 4.3.1.1), encoded by WP_001217501.1 or HMPREF1412_RS04105.
- 2-Oxoglutarate + L-aspartate <-> L-glutamate + Oxaloacetate in the cytoplasm. Aspartate Transaminase (EC 2.6.1.1), encoded by 1159040.3.1569.peg.

Genes: 1159040.3.1527.peg, 1159040.3.88.peg, 1159040.3.306_25.peg, WP_001949875.1, WP_001217501.1, HMPREF1412_RS04105, 1159040.3.1569.peg, HMPREF1412_RS07805, 1159040.3.858_15.peg